AGORA2 Klebsiella pneumoniae subsp pneumoniae KPNIH19: Phenylalanine metabolism
Organism: Klebsiella pneumoniae subsp pneumoniae KPNIH19
30 reactions and 57 genes.
Reactions are grouped by the subsystem they have in other AGORA2 strains.

1. 3-hydroxycinnamate hydroxylase (3HCINNMH), EC 1.14.13.-
   3-hydroxycinnamic acid + H+ + NADH + O2 -> 2,3-dihydroxicinnamic acid + H2O + NAD+  (cytoplasm)
   Genes: KPNIH19_RS14885

2. 2,3-dihydroxycinnamate 1,2-dioxygenase (DHCINDO), EC 1.13.11.16
   2,3-dihydroxicinnamic acid + O2 -> H+ + 2-hydroxy-6-ketononatrienedioate  (cytoplasm)
   Genes: KPNIH19_RS14880

3. 2-hydroxy-6-ketononotrienedioate hydrolase (HKNTDH), EC 3.7.1.14
   H2O + 2-hydroxy-6-ketononatrienedioate -> Fumarate + H+ + 2-Oxopent-4-enoate  (cytoplasm)
   Genes: KPNIH19_RS14875

4. 2-oxopent-4-enoate hydratase (OP4ENH), EC 4.2.1.80
   H2O + 2-Oxopent-4-enoate -> 4-Hydroxy-2-oxopentanoate  (cytoplasm)
   Genes: KPNIH19_RS14870 or WP_002908598.1

5. 4-hydroxy-2-oxopentanoate aldolase (HOPNTAL), EC 4.1.3.39
   4-Hydroxy-2-oxopentanoate -> Acetaldehyde + Pyruvate  (cytoplasm)
   Genes: WP_004151836.1 or KPNIH19_RS14860 or KPNIH19_RS14860 or WP_004151836.1

6. 3-(3-hydroxy-phenyl)propionate hydroxylase (3HPPPNH), EC 1.14.13.-
   3-(3-hydroxy-phenyl)propionate + H+ + NADH + O2 -> 3-(2,3-Dihydroxyphenyl)propanoate + H2O + NAD+  (cytoplasm)
   Genes: KPNIH19_RS14885

7. 2,3-dihydroxypheylpropionate 1,2-dioxygenase (HPPPNDO), EC 1.13.11.16
   3-(2,3-Dihydroxyphenyl)propanoate + O2 -> H+ + 2-Hydroxy-6-oxonona-2,4-diene-1,9-dioate  (cytoplasm)
   Genes: KPNIH19_RS14880

8. 2-hydroxy-6-ketonona-2,4-dienedioic acid hydrolase (HKNDDH), EC 3.7.1.-
   H2O + 2-Hydroxy-6-oxonona-2,4-diene-1,9-dioate -> H+ + 2-Oxopent-4-enoate + Succinate  (cytoplasm)
   Genes: KPNIH19_RS14875

9. L-Arogenate hydro-lyase (AROH), EC 4.2.1.51
   L-Arogenate + H+ -> CO2 + H2O + L-phenylalanine  (cytoplasm)
   Genes: 1128953.3.750_14.peg

10. Phenylalanine Transaminase (PHETA1), EC 2.6.1.1, 2.6.1.42, 2.6.1.5, 2.6.1.57, 2.6.1.58, 2.6.1.9
   2-Oxoglutarate + L-phenylalanine <-> L-glutamate + keto-phenylpyruvate  (cytoplasm)
   Genes: 1128953.3.106_21.peg or 1128953.3.124_21.peg or 1128953.3.1945_16.peg or 1128953.3.1949_21.peg or 1128953.3.2189_16.peg or 1128953.3.3470_21.peg or 1128953.3.356_21.peg or 1128953.3.357_21.peg or 1128953.3.4262_21.peg or 1128953.3.4263_21.peg or 1128953.3.5364_20.peg or 1128953.3.5453_21.peg or 1128953.3.5454_21.peg or 1128953.3.725_21.peg

11. 3,4-Dihydroxy-L-phenylalanine:2-oxoglutarate aminotransferase (DHPHEOGAT)
   2 L-dopa + 2 2-Oxoglutarate <-> 2 3-(4-hydroxyphenyl)pyruvate + 2 L-glutamate + O2  (cytoplasm)

12. L-arogenate aminotransferase (LAGAT)
   L-Arogenate + 2-Oxoglutarate <-> L-glutamate + Prephenate  (cytoplasm)
   Genes: KPNIH19_RS09695 or WP_004174227.1

13. L-arogenate:2-oxoglutarate aminotransferase (LARGNAT), EC 2.6.1.57
   L-Arogenate + Oxaloacetate <-> L-aspartate + Prephenate  (cytoplasm)
   Genes: 1128953.3.106_21.peg or 1128953.3.124_21.peg or 1128953.3.1945_16.peg or 1128953.3.1949_21.peg or 1128953.3.2189_16.peg or 1128953.3.3470_21.peg or 1128953.3.356_21.peg or 1128953.3.357_21.peg or 1128953.3.4262_21.peg or 1128953.3.4263_21.peg or 1128953.3.5364_20.peg or 1128953.3.5453_21.peg or 1128953.3.5454_21.peg or 1128953.3.725_21.peg

14. prephenate dehydratase (PPNDH), EC 4.2.1.51
   H+ + Prephenate -> CO2 + H2O + keto-phenylpyruvate  (cytoplasm)
   Genes: 1128953.3.3978_10_13.peg or 1128953.3.750_14.peg

15. Phenylpyruvate:Oxygen Oxidoreductase (Hydroxylating, Decarboxylating) (PPOR), EC 1.13.11.27
   O2 + keto-phenylpyruvate -> 2-Hydroxyphenylacetate + CO2  (cytoplasm)
   Genes: WP_004151843.1 or KPNIH19_RS14920 or KPNIH19_RS14920 or WP_004151843.1

16. L-Phenylalanine Carboxy-Lyase (PHYCBOXL), EC 4.1.1.28, 4.1.1.53
   H+ + L-phenylalanine -> CO2 + 2-phenylethanamine  (cytoplasm)
   Genes: KPNIH19_RS13880 or WP_004151857.1

17. L-Phenylalanine ammonia-lyase (PhAL)
   L-phenylalanine <-> trans-Cinnamate + Ammonium  (cytoplasm)
   Genes: KPNIH19_RS23130 or WP_002895420.1

18. 3-deoxy-D-arabino-heptulosonate 7-phosphate synthetase (DDPA), EC 4.1.2.15
   D-Erythrose 4-phosphate + H2O + Phosphoenolpyruvate -> 2-Dehydro-3-deoxy-D-arabino-heptonate 7-phosphate + phosphate  (cytoplasm)
   Genes: unknown genes and (KPNIH19_RS08375 or KPNIH19_RS15095 or KPNIH19_RS23005)

19. 3-dehydroquinate synthase (DHQS), EC 4.2.3.4
   2-Dehydro-3-deoxy-D-arabino-heptonate 7-phosphate -> 3-Dehydroquinate + phosphate  (cytoplasm)
   Genes: WP_002920264.1 or KPNIH19_RS21435

20. 3-dehydroquinate dehydratase, irreversible (DHQTi), EC 4.2.1.10
   3-Dehydroquinate -> 3-Dehydroshikimate + H2O  (cytoplasm)
   Genes: KPNIH19_RS20045 or KPNIH19_RS16325 or WP_002918732.1

21. shikimate dehydrogenase (SHK3Dr), EC 1.1.1.25
   3-Dehydroshikimate + H+ + NADPH <-> NADP+ + Shikimate  (cytoplasm)
   Genes: KPNIH19_RS25940 or KPNIH19_RS03895 or KPNIH19_RS20055 or WP_002884583.1 or WP_002891619.1 or KPNIH19_RS16540 or WP_002888460.1 or WP_002919126.1

22. shikimate kinase (SHKK), EC 2.7.1.71
   ATP + Shikimate -> ADP + H+ + Shikimate 5-phosphate  (cytoplasm)
   Genes: 1128953.3.1128_1.peg or 1128953.3.218_3.peg

23. 3-phosphoshikimate 1-carboxyvinyltransferase (PSCVT), EC 2.5.1.19
   Phosphoenolpyruvate + Shikimate 5-phosphate <-> 5-O-(1-Carboxyvinyl)-3-phosphoshikimate + phosphate  (cytoplasm)
   Genes: 1128953.3.4282_6.peg

24. chorismate synthase (CHORS), EC 4.2.3.5
   5-O-(1-Carboxyvinyl)-3-phosphoshikimate -> chorismate + phosphate  (cytoplasm)
   Genes: 1128953.3.2484_9.peg

25. chorismate mutase (CHORM), EC 5.4.99.5
   chorismate -> Prephenate  (cytoplasm)
   Genes: 1128953.3.3978_10_13.peg or 1128953.3.3980_10_23.peg

26. Quinate:NAD+ 5-oxidoreductase (QUI5OR)
   NAD+ + Quinate <-> 3-Dehydroquinate + H+ + NADH  (cytoplasm)
   Genes: WP_002907558.1

27. Melilotate 3-monooxygenase (MELTOX), EC 1.14.13.4
   H+ + Melilotate + NADH + O2 -> 3-(2,3-Dihydroxyphenyl)propanoate + H2O + NAD+  (cytoplasm)
   Genes: KPNIH19_RS14885

28. Quinate:pyrroloquinoline-quinone 5-oxidoreductase (QUIDH), EC 1.1.99.25
   Pyrroloquinoline-quinone + Quinate -> 3-Dehydroquinate + Reduced pyrroloquinoline-quinone  (cytoplasm)
   Genes: KPNIH19_RS24935

29. Phenylacetaldehyde:NAD+ Oxidoreductase Phenylalanine Metabolism Styrene Degradation (r0545), EC 1.2.1.5
   H2O + NAD+ + phenylacetaldehyde -> 2 H+ + NADH + phenylacetate  (cytoplasm)
   Genes: WP_004151587.1 or KPNIH19_RS17920

30. Phenylacetate Coenzyme A Ligase (PACCOAL), EC 6.2.1.30
   ATP + CoA + phenylacetate -> AMP + phenylacetyl-CoA(4-) + Diphosphate  (cytoplasm)
   Genes: KPNIH19_RS17990